Alcanivorax-pacificus (paromita98/RECONSTRUCTION-OF-GENOME-SCALE-METABOLIC-MODEL): L-glutamate degradation XI (reductive Stickland reaction)
Organism: Isoalcanivorax pacificus
10 reactions and 12 genes.

1. L-Glutamate:NAD+ oxidoreductase (deaminating), EC 1.4.1.3
   H2O + NAD + L-Glutamate ⇌ H+ + NH3 + NADH + 2-Oxoglutarate  (cytosol)
   Genes: NZ_CP004387_1_4135373_4134042
   KEGG R00243; MetaNetX MNXR100085

2. (S)-alpha-hydroxyglutarate dehydrogenase, EC 1.1.1.399
   NAD + (S)-2-Hydroxyglutarate ⇌ H+ + NADH + 2-Oxoglutarate  (cytosol)
   Genes: NZ_CP004387_1_189541_188315
   MetaNetX MNXR95630

3. rxn11732, EC 1.1.1.399
   NAD + 2-Hydroxyglutarate ⇌ H+ + NADH + 2-Oxoglutarate  (cytosol)
   Genes: NZ_CP004387_1_189541_188315
   KEGG R08198; MetaNetX MNXR111769

4. KETOGLUTREDUCT-RXN, EC 1.1.1.399
   NAD + (R)-2-Hydroxyglutarate ⇌ H+ + NADH + 2-Oxoglutarate  (cytosol)
   Genes: NZ_CP004387_1_189541_188315

5. Butyryl-CoA dehydrogenase (Etf complex), EC 1.3.1.109
   2 NADH + Crotonyl-CoA + 2 Oxidizedferredoxin → 2 NAD + Butyryl-CoA + 2 Reducedferredoxin  (cytosol)
   Genes: NZ_CP004387_1_1486070_1487230 or NZ_CP004387_1_1494203_1495345 or NZ_CP004387_1_1655092_1656213 or NZ_CP004387_1_1928012_1926861 or NZ_CP004387_1_21444_22580 or NZ_CP004387_1_2839150_2838017 or NZ_CP004387_1_3649695_3650813 or NZ_CP004387_1_984492_985610

6. Butanoyl-CoA:acetate CoA-transferase, EC 2.8.3.1, 2.8.3.8
   Acetate + Butyryl-CoA ⇌ Acetyl-CoA + Butyrate  (cytosol)
   Genes: NZ_CP004387_1_125069_124416 and NZ_CP004387_1_125774_125091
   KEGG R01179; MetaNetX MNXR106854

7. Acetoacetyl-CoA:acetate CoA-transferase, EC 2.8.3.1, 2.8.3.8
   Acetate + Acetoacetyl-CoA ⇌ Acetyl-CoA + Acetoacetate  (cytosol)
   Genes: NZ_CP004387_1_125069_124416 and NZ_CP004387_1_125774_125091
   KEGG R01359; MetaNetX MNXR95193

8. 3-hydroxy-5-oxohexanoyl-CoA:acetate CoA-transferase, EC 2.8.3.1, 2.8.3.8
   H+ + Acetyl-CoA + 3-Hydroxy-5-oxohexanoate ⇌ Acetate + 3-Hydroxy-5-oxohexanoyl-CoA  (cytosol)
   Genes: NZ_CP004387_1_125069_124416 and NZ_CP004387_1_125774_125091
   KEGG R07832; MetaNetX MNXR111417

9. Acyl-CoA:acetate CoA-transferase, EC 2.8.3.1, 2.8.3.8
   Acetate + Acyl-CoA → H+ + Acetyl-CoA + Alkanate  (cytosol)
   Genes: NZ_CP004387_1_125069_124416 and NZ_CP004387_1_125774_125091
   KEGG R00393; MetaNetX MNXR106511

10. Acetyl-CoA:hexanoate-CoA transferase, EC 2.8.3.1, 2.8.3.8
   Acetyl-CoA + Hexanoate ⇌ Acetate + Hexanoyl-CoA  (cytosol)
   Genes: NZ_CP004387_1_125069_124416 and NZ_CP004387_1_125774_125091